Pathway: Microbial metabolism in diverse environments - Macaca thibetana thibetana (Pere David's macaque)
KEGG pathway mthb01120
Organism: Macaca thibetana thibetana (Pere David's macaque) (Eukaryotes > Animals > Mammals > Primates)
Projected from a reference pathway through KEGG orthologs, so not all of it need apply to this organism.
Class: Pathway map

[Pentose phosphate pathway (Pentose phosphate cycle) (module M00004, complete in this genome)]
1) beta-D-Glucose 6-phosphate <=> D-Glucono-1,5-lactone 6-phosphate. beta-D-Glucose 6-phosphate + NADP+ <=> D-Glucono-1,5-lactone 6-phosphate + NADPH + H+ (R02736, EC 1.1.1.363, 1.1.1.49). Catalysed by glucose-6-phosphate 1-dehydrogenase: G6PD (126945462). Alternatively: beta-D-Glucose 6-phosphate + NAD+ <=> D-Glucono-1,5-lactone 6-phosphate + NADH + H+ (R10907, EC 1.1.1.363). Catalysed by glucose-6-phosphate 1-dehydrogenase: G6PD.
2) D-Glucono-1,5-lactone 6-phosphate <=> 6-Phospho-D-gluconate. D-Glucono-1,5-lactone 6-phosphate + H2O <=> 6-Phospho-D-gluconate (R02035, EC 3.1.1.31). Catalysed by hexose-6-phosphate dehydrogenase: H6PD (126952981).
3) 6-Phospho-D-gluconate <=> D-Ribulose 5-phosphate. 6-Phospho-D-gluconate + NADP+ <=> D-Ribulose 5-phosphate + CO2 + NADPH + H+ (R01528, EC 1.1.1.44). Catalysed by 6-phosphogluconate dehydrogenase: PGD (126953092). Alternatively: 6-Phospho-D-gluconate + NAD+ <=> D-Ribulose 5-phosphate + CO2 + NADH + H+ (R10221, EC 1.1.1.343). Catalysed by 6-phosphogluconate dehydrogenase: PGD.
4) D-Ribulose 5-phosphate <=> D-Xylulose 5-phosphate (R01529, EC 5.1.3.1). Catalysed by ribulose-phosphate 3-epimerase: RPE (126932522).
5) From the product of step 3: D-Ribulose 5-phosphate <=> D-Ribose 5-phosphate. D-Ribose 5-phosphate <=> D-Ribulose 5-phosphate (R01056, EC 5.3.1.6). Catalysed by ribose 5-phosphate isomerase A: RPIA (126934439).
6) D-Ribose 5-phosphate + D-Xylulose 5-phosphate <=> Sedoheptulose 7-phosphate + D-Glyceraldehyde 3-phosphate. Sedoheptulose 7-phosphate + D-Glyceraldehyde 3-phosphate <=> D-Ribose 5-phosphate + D-Xylulose 5-phosphate (R01641, EC 2.2.1.1). Catalysed by transketolase: TKTL1 (126945459), TKT (126948785), TKTL2 (126955348).
7) Sedoheptulose 7-phosphate + D-Glyceraldehyde 3-phosphate <=> D-Erythrose 4-phosphate + D-Fructose 6-phosphate (R08575, EC 2.2.1.2). Catalysed by transaldolase: TALDO1 (126935843).
8) D-Erythrose 4-phosphate + D-Xylulose 5-phosphate <=> D-Fructose 6-phosphate + D-Glyceraldehyde 3-phosphate. D-Fructose 6-phosphate + D-Glyceraldehyde 3-phosphate <=> D-Erythrose 4-phosphate + D-Xylulose 5-phosphate (R01067, EC 2.2.1.1). Catalysed by transketolase: TKTL1, TKT, TKTL2.
9) D-Fructose 6-phosphate <=> alpha-D-Glucose 6-phosphate. alpha-D-Glucose 6-phosphate <=> D-Fructose 6-phosphate (R13199, EC 5.3.1.9). Catalysed by glucose-6-phosphate isomerase: 126947316, 126956647.
10) alpha-D-Glucose 6-phosphate <=> beta-D-Glucose 6-phosphate (R02739, EC 5.3.1.9). Catalysed by glucose-6-phosphate isomerase: 126947316, 126956647.

[Reductive pentose phosphate cycle (Calvin cycle) (module M00165, partly present)]
1) CO2 + D-Ribulose 1,5-bisphosphate <=> 3-Phospho-D-glycerate. Reaction R00024. No gene is listed for this step.
2) 3-Phospho-D-glycerate <=> 3-Phospho-D-glyceroyl phosphate. ATP + 3-Phospho-D-glycerate <=> ADP + 3-Phospho-D-glyceroyl phosphate (R01512, EC 2.7.2.3). Catalysed by phosphoglycerate kinase: PGK1 (126946244).
3) 3-Phospho-D-glyceroyl phosphate <=> D-Glyceraldehyde 3-phosphate. D-Glyceraldehyde 3-phosphate + Orthophosphate + NAD+ <=> 3-Phospho-D-glyceroyl phosphate + NADH + H+ (R01061, EC 1.2.1.12). Catalysed by glyceraldehyde 3-phosphate dehydrogenase (phosphorylating): GAPDH (126930446), 126932591.
4) D-Glyceraldehyde 3-phosphate <=> Glycerone phosphate. Reaction R01015. No gene is listed for this step.
5) D-Glyceraldehyde 3-phosphate + Glycerone phosphate <=> D-Fructose 1,6-bisphosphate. D-Fructose 1,6-bisphosphate <=> Glycerone phosphate + D-Glyceraldehyde 3-phosphate (R01068, EC 4.1.2.13). Catalysed by fructose-bisphosphate aldolase, class I: ALDOB (126937778), ALDOC (126938727), ALDOA (126944453), 126946252, 126948769.
6) D-Fructose 1,6-bisphosphate <=> D-Fructose 6-phosphate. D-Fructose 1,6-bisphosphate + H2O <=> D-Fructose 6-phosphate + Orthophosphate (R00762, EC 3.1.3.11). Catalysed by fructose-1,6-bisphosphatase I: FBP2 (126938128), FBP1 (126938130).
7) D-Fructose 6-phosphate + D-Glyceraldehyde 3-phosphate <=> D-Erythrose 4-phosphate + D-Xylulose 5-phosphate. Reaction R01067 (TKTL1, TKT, TKTL2), as in step 8 of module M00004.
8) D-Erythrose 4-phosphate + Glycerone phosphate <=> Sedoheptulose 1,7-bisphosphate. Sedoheptulose 1,7-bisphosphate <=> Glycerone phosphate + D-Erythrose 4-phosphate (R01829, EC 4.1.2.13). Catalysed by fructose-bisphosphate aldolase, class I: ALDOB, ALDOC, ALDOA, 126946252, 126948769.
9) From the product of step 7: D-Erythrose 4-phosphate + D-Fructose 6-phosphate <=> Sedoheptulose 7-phosphate + D-Glyceraldehyde 3-phosphate. Reaction R08575 (TALDO1), as in step 7 of module M00004.
10) From the product of step 8: Sedoheptulose 1,7-bisphosphate <=> Sedoheptulose 7-phosphate. Reaction R01845. No gene is listed for this step.
11) Sedoheptulose 7-phosphate + D-Glyceraldehyde 3-phosphate <=> D-Ribose 5-phosphate + D-Xylulose 5-phosphate. Reaction R01641 (TKTL1, TKT, TKTL2), as in step 6 of module M00004.
12) D-Ribose 5-phosphate <=> D-Ribulose 5-phosphate. Reaction R01056 (RPIA), as in step 5 of module M00004.
13) From the product of step 11: D-Xylulose 5-phosphate <=> D-Ribulose 5-phosphate. Reaction R01529 (RPE), as in step 4 of module M00004.
14) D-Ribulose 5-phosphate <=> D-Ribulose 1,5-bisphosphate. Reaction R01523. No gene is listed for this step.

[Further reactions]
Acetyl-CoA <=> Malonyl-CoA. ATP + Acetyl-CoA + HCO3- <=> ADP + Orthophosphate + Malonyl-CoA (R00742, EC 6.4.1.2). Catalysed by acetyl-CoA carboxylase / biotin carboxylase 2: ACACB (126931421); acetyl-CoA carboxylase / biotin carboxylase 1: ACACA (126939323).
3-Hydroxypropionyl-CoA <=> Propenoyl-CoA. 3-Hydroxypropionyl-CoA <=> Propenoyl-CoA + H2O (R03045, EC 4.2.1.17). Catalysed by enoyl-CoA hydratase: ECHS1 (126963306); enoyl-CoA hydratase / 3-hydroxyacyl-CoA dehydrogenase / 3,2-trans-enoyl-CoA isomerase: EHHADH (126948446); enoyl-CoA hydratase / long-chain 3-hydroxyacyl-CoA dehydrogenase: HADHA (126933649).
Propanoyl-CoA <=> (S)-Methylmalonyl-CoA. ATP + Propanoyl-CoA + HCO3- <=> ADP + Orthophosphate + (S)-Methylmalonyl-CoA (R01859, EC 6.4.1.3). Catalysed by propionyl-CoA carboxylase alpha subunit: PCCA (126940198); propionyl-CoA carboxylase beta subunit: PCCB (126948147).
(S)-Methylmalonyl-CoA <=> (R)-Methylmalonyl-CoA. (R)-Methylmalonyl-CoA <=> (S)-Methylmalonyl-CoA (R02765, EC 5.1.99.1). Catalysed by methylmalonyl-CoA/ethylmalonyl-CoA epimerase: MCEE (126934080).
(R)-Methylmalonyl-CoA <=> Succinyl-CoA (R00833, EC 5.4.99.2). Catalysed by methylmalonyl-CoA mutase: MMUT (126951947).
Succinate <=> Fumarate. Quinone + Succinate <=> Hydroquinone + Fumarate (R02164, EC 1.3.5.1). Catalysed by succinate dehydrogenase (ubiquinone) flavoprotein subunit: 126956207, SDHA (126957442); succinate dehydrogenase (ubiquinone) iron-sulfur subunit: SDHB (126955714); succinate dehydrogenase (ubiquinone) cytochrome b560 subunit: SDHC (126936808), 126950253, 126956192, 126961220, 126961462, 126962850; succinate dehydrogenase (ubiquinone) membrane anchor subunit: SDHD (126935807).
Fumarate <=> (S)-Malate. (S)-Malate <=> Fumarate + H2O (R01082, EC 4.2.1.2). Catalysed by fumarate hydratase, class II: FH (126942798).
Crotonoyl-CoA <=> (S)-3-Hydroxybutanoyl-CoA. (S)-3-Hydroxybutanoyl-CoA <=> Crotonoyl-CoA + H2O (R03026, EC 4.2.1.17). Catalysed by enoyl-CoA hydratase: ECHS1; enoyl-CoA hydratase / 3-hydroxyacyl-CoA dehydrogenase / 3,2-trans-enoyl-CoA isomerase: EHHADH; enoyl-CoA hydratase / long-chain 3-hydroxyacyl-CoA dehydrogenase: HADHA.
(S)-3-Hydroxybutanoyl-CoA <=> Acetoacetyl-CoA. (S)-3-Hydroxybutanoyl-CoA + NAD+ <=> Acetoacetyl-CoA + NADH + H+ (R01975, EC 1.1.1.35). Catalysed by 3-hydroxyacyl-CoA dehydrogenase: HADH (126954941); enoyl-CoA hydratase / 3-hydroxyacyl-CoA dehydrogenase / 3,2-trans-enoyl-CoA isomerase: EHHADH.
Acetoacetyl-CoA <=> Acetyl-CoA. 2 Acetyl-CoA <=> CoA + Acetoacetyl-CoA (R00238, EC 2.3.1.9). Catalysed by acetyl-CoA C-acetyltransferase: ACAT1 (126936205), ACAT2 (126953659), 126955138.
Pyruvate <=> Oxaloacetate. ATP + Pyruvate + HCO3- <=> ADP + Orthophosphate + Oxaloacetate (R00344, EC 6.4.1.1). Catalysed by pyruvate carboxylase: PC (126935327).
Oxaloacetate <=> (S)-Malate. (S)-Malate + NAD+ <=> Oxaloacetate + NADH + H+ (R00342, EC 1.1.1.37). Catalysed by malate dehydrogenase: MDH1 (126933605); malate dehydrogenase: MDH2 (126950379).
2-Oxoglutarate <=> Isocitrate. Isocitrate + NADP+ <=> 2-Oxoglutarate + CO2 + NADPH + H+ (R00267, EC 1.1.1.42). Catalysed by isocitrate dehydrogenase: IDH1 (126933092), IDH2 (126958914).
Isocitrate <=> cis-Aconitate. Isocitrate <=> cis-Aconitate + H2O (R01900, EC 4.2.1.3). Catalysed by aconitate hydratase: ACO1 (126937385), ACO2 (126963576).
cis-Aconitate <=> Citrate. Citrate <=> cis-Aconitate + H2O (R01325, EC 4.2.1.3). Catalysed by aconitate hydratase: ACO1, ACO2.
Citrate <=> Acetyl-CoA. ATP + Citrate + CoA <=> ADP + Orthophosphate + Acetyl-CoA + Oxaloacetate (R00352, EC 2.3.3.8). Catalysed by ATP citrate (pro-S)-lyase: ACLY (126938417).
(2S)-Ethylmalonyl-CoA <=> (2R)-Ethylmalonyl-CoA (R09979, EC 5.1.99.1). Catalysed by methylmalonyl-CoA/ethylmalonyl-CoA epimerase: MCEE.
Oxaloacetate + Acetyl-CoA <=> Citrate. Citrate + CoA <=> Acetyl-CoA + H2O + Oxaloacetate (R00351, EC 2.3.3.1). Catalysed by citrate synthase: CS (126931213).
Isocitrate <=> Oxalosuccinate. Isocitrate + NADP+ <=> Oxalosuccinate + NADPH + H+ (R01899, EC 1.1.1.42). Catalysed by isocitrate dehydrogenase: IDH1, IDH2.
Oxalosuccinate <=> 2-Oxoglutarate. Oxalosuccinate <=> 2-Oxoglutarate + CO2 (R00268, EC 1.1.1.42). Catalysed by isocitrate dehydrogenase: IDH1, IDH2.
2-Oxoglutarate <=> L-Glutamate. L-Glutamate + NADP+ + H2O <=> 2-Oxoglutarate + Ammonia + NADPH + H+ (R00248, EC 1.4.1.3). Catalysed by glutamate dehydrogenase (NAD(P)+): GLUD1 (126962242), 126962609.
Glutaryl-CoA <=> Crotonoyl-CoA. Glutaryl-CoA + Electron-transferring flavoprotein <=> Crotonoyl-CoA + Reduced electron-transferring flavoprotein + CO2 (R02488, EC 1.3.8.6). Catalysed by glutaryl-CoA dehydrogenase: GCDH (126942650).
L-2-Aminoadipate <=> 2-Oxoadipate. L-2-Aminoadipate + 2-Oxoglutarate <=> 2-Oxoadipate + L-Glutamate (R01939, EC 2.6.1.39). Catalysed by kynurenine/2-aminoadipate aminotransferase: AADAT (126955695).
Glycine <=> L-Serine. 5,10-Methylenetetrahydrofolate + Glycine + H2O <=> Tetrahydrofolate + L-Serine (R00945, EC 2.1.2.1). Catalysed by glycine hydroxymethyltransferase: SHMT2 (126930381), SHMT1 (126939038), 126949019.
L-Serine <=> Hydroxypyruvate. L-Serine + Glyoxylate <=> Hydroxypyruvate + Glycine (R00588, EC 2.6.1.45). Catalysed by alanine-glyoxylate transaminase / serine-glyoxylate transaminase / serine-pyruvate transaminase: AGXT (126932817).
Hydroxypyruvate <=> D-Glycerate. D-Glycerate + NAD+ <=> Hydroxypyruvate + NADH + H+ (R01388, EC 1.1.1.81). Catalysed by glyoxylate/hydroxypyruvate reductase: GRHPR (126938074).
D-Glycerate <=> 2-Phospho-D-glycerate. D-Glycerate + ATP <=> 2-Phospho-D-glycerate + ADP (R08572, EC 2.7.1.165). Catalysed by glycerate 2-kinase: GLYCTK (126948668).
2-Phospho-D-glycerate <=> Phosphoenolpyruvate. 2-Phospho-D-glycerate <=> Phosphoenolpyruvate + H2O (R00658, EC 4.2.1.11). Catalysed by enolase 1/2/3: ENO2 (126930444), ENO3 (126939716), 126951462, ENO1 (126953222).
5-Carboxy-2-pentenoyl-CoA <=> (3S)-3-Hydroxyadipyl-CoA. 5-Carboxy-2-pentenoyl-CoA + H2O <=> (3S)-3-Hydroxyadipyl-CoA (R06942, EC 4.2.1.17). Catalysed by enoyl-CoA hydratase: ECHS1; enoyl-CoA hydratase / 3-hydroxyacyl-CoA dehydrogenase / 3,2-trans-enoyl-CoA isomerase: EHHADH; enoyl-CoA hydratase / long-chain 3-hydroxyacyl-CoA dehydrogenase: HADHA.
(3S)-3-Hydroxyadipyl-CoA <=> 3-Oxoadipyl-CoA. (3S)-3-Hydroxyadipyl-CoA + NAD+ <=> 3-Oxoadipyl-CoA + NADH + H+ (R06941, EC 1.1.1.35). Catalysed by 3-hydroxyacyl-CoA dehydrogenase: HADH; enoyl-CoA hydratase / 3-hydroxyacyl-CoA dehydrogenase / 3,2-trans-enoyl-CoA isomerase: EHHADH.
Oxaloacetate <=> L-Aspartate. L-Aspartate + 2-Oxoglutarate <=> Oxaloacetate + L-Glutamate (R00355, EC 2.6.1.1). Catalysed by aspartate aminotransferase, cytoplasmic: GOT1L1 (126961207), GOT1 (126963395); aspartate aminotransferase, mitochondrial: GOT2 (126944962).
Pyruvate <=> L-Alanine. L-Alanine + 2-Oxoglutarate <=> Pyruvate + L-Glutamate (R00258, EC 2.6.1.2). Catalysed by alanine transaminase: GPT2 (126944164), GPT (126960968).
Acetate <=> Acetyl-CoA. ATP + Acetate + CoA <=> AMP + Diphosphate + Acetyl-CoA (R00235, EC 6.2.1.1). Catalysed by acetyl-CoA synthetase: ACSS1 (126929292), ACSS2 (126964189).
Formate + Tetrahydrofolate <=> 10-Formyltetrahydrofolate. Tetrahydrofolate + Formate + ATP <=> ADP + Orthophosphate + 10-Formyltetrahydrofolate (R00943, EC 6.3.4.3). Catalysed by methylenetetrahydrofolate dehydrogenase (NADP+) / methenyltetrahydrofolate cyclohydrolase / formyltetrahydrofolate synthetase: MTHFD1 (126959748).
10-Formyltetrahydrofolate <=> 5,10-Methenyltetrahydrofolate. 5,10-Methenyltetrahydrofolate + H2O <=> 10-Formyltetrahydrofolate + H+ (R01655, EC 3.5.4.9). Catalysed by methylenetetrahydrofolate dehydrogenase (NADP+) / methenyltetrahydrofolate cyclohydrolase / formyltetrahydrofolate synthetase: MTHFD1.
5,10-Methenyltetrahydrofolate <=> 5,10-Methylenetetrahydrofolate. 5,10-Methylenetetrahydrofolate + NADP+ <=> 5,10-Methenyltetrahydrofolate + NADPH (R01220, EC 1.5.1.5). Catalysed by methylenetetrahydrofolate dehydrogenase (NADP+) / methenyltetrahydrofolate cyclohydrolase / formyltetrahydrofolate synthetase: MTHFD1.
(2R)-3-Sulfolactate <=> 3-Sulfopyruvate. (2R)-3-Sulfolactate + NAD+ <=> 3-Sulfopyruvate + NADH + H+ (R07136, EC 1.1.1.37). Catalysed by malate dehydrogenase: MDH1; malate dehydrogenase: MDH2.
3-Oxopropanoate <=> Acetyl-CoA. 3-Oxopropanoate + CoA + NAD+ <=> Acetyl-CoA + CO2 + NADH + H+ (R00705, EC 1.2.1.18, 1.2.1.27). Catalysed by malonate-semialdehyde dehydrogenase (acetylating) / methylmalonate-semialdehyde dehydrogenase: ALDH6A1 (126959516).
3-Oxopropanoate <=> Acetyl-CoA. 3-Oxopropanoate + CoA + NADP+ <=> Acetyl-CoA + CO2 + NADPH + H+ (R00706, EC 1.2.1.18). Catalysed by malonate-semialdehyde dehydrogenase (acetylating) / methylmalonate-semialdehyde dehydrogenase: ALDH6A1.
Glycerone <=> Glycerone phosphate. ATP + Glycerone <=> ADP + Glycerone phosphate (R01011, EC 2.7.1.29). Catalysed by triose/dihydroxyacetone kinase / FAD-AMP lyase (cyclizing): TKFC (126935468).
D-Fructose 6-phosphate <=> D-Fructose 1,6-bisphosphate. ATP + D-Fructose 6-phosphate <=> ADP + D-Fructose 1,6-bisphosphate (R00756, EC 2.7.1.11). Catalysed by 6-phosphofructokinase 1: PFKM (126930155), PFKL (126950618), PFKP (126963270).
(S)-Malate <=> Pyruvate + CO2. (S)-Malate + NADP+ <=> Pyruvate + CO2 + NADPH + H+ (R00216, EC 1.1.1.40). Catalysed by malate dehydrogenase (oxaloacetate-decarboxylating)(NADP+): ME3 (126934902), ME1 (126952967).
Sulfate <=> Adenylyl sulfate. ATP + Sulfate <=> Diphosphate + Adenylyl sulfate (R00529, EC 2.7.7.4). Catalysed by 3'-phosphoadenosine 5'-phosphosulfate synthase: PAPSS1 (126954927), PAPSS2 (126963331).
Adenylyl sulfate <=> 3'-Phosphoadenylyl sulfate. ATP + Adenylyl sulfate <=> ADP + 3'-Phosphoadenylyl sulfate (R00509, EC 2.7.1.25). Catalysed by 3'-phosphoadenosine 5'-phosphosulfate synthase: PAPSS1, PAPSS2.
Acetaldehyde <=> Acetate. Acetaldehyde + NAD+ + H2O <=> Acetate + NADH + H+ (R00710, EC 1.2.1.3). Catalysed by aldehyde dehydrogenase (NAD+): ALDH2 (126931468), ALDH1B1 (126938049), ALDH3A2 (126939037); aldehyde dehydrogenase family 9 member A1: ALDH9A1 (126941794); aldehyde dehydrogenase family 7 member A1: 126935059, ALDH7A1 (126957101).
Acetaldehyde <=> Acetate. Acetaldehyde + NADP+ + H2O <=> Acetate + NADPH + H+ (R00711, EC 1.2.1.5). Catalysed by aldehyde dehydrogenase (NAD(P)+): ALDH3B1 (126935371), 126935383, ALDH3A1 (126939039).
Ethylene oxide <=> Ethylene glycol. Ethylene oxide + H2O <=> Ethylene glycol (R05842, EC 3.3.2.10). Catalysed by soluble epoxide hydrolase / lipid-phosphate phosphatase: EPHX2 (126961771).
Glycolate <=> Glyoxylate. Glycolate + NADP+ <=> Glyoxylate + NADPH + H+ (R00465, EC 1.1.1.79). Catalysed by glyoxylate/hydroxypyruvate reductase: GRHPR.
Glycolate <=> Glyoxylate. Glycolate + Oxygen <=> Glyoxylate + Hydrogen peroxide (R00475, EC 1.1.3.15). Catalysed by (S)-2-hydroxy-acid oxidase: HAO1 (126929042), HAO2 (126931083).
Succinate <=> Succinyl-CoA. ITP + Succinate + CoA <=> IDP + Orthophosphate + Succinyl-CoA (R00727, EC 6.2.1.4). Catalysed by succinyl-CoA synthetase alpha subunit: SUCLG1 (126934162); succinyl-CoA synthetase beta subunit: SUCLA2 (126940436), SUCLG2 (126948869).
Fumarate + Acetoacetate <=> 4-Fumarylacetoacetate. Acetoacetate + Fumarate <=> 4-Fumarylacetoacetate + H2O (R01364, EC 3.7.1.2). Catalysed by fumarylacetoacetase: FAH (126960050).
Pyruvate <=> Phosphoenolpyruvate. ATP + Pyruvate <=> ADP + Phosphoenolpyruvate (R00200, EC 2.7.1.40). Catalysed by pyruvate kinase: 126932236, PKM (126958146).
Pyruvate <=> Acetyl-CoA. Pyruvate + CoA + NAD+ <=> Acetyl-CoA + CO2 + NADH + H+ (R00209, EC 1.2.1.104). Catalysed by pyruvate dehydrogenase E1 component subunit alpha: 126933527, PDHA1 (126946404), PDHA2 (126954291); pyruvate dehydrogenase E1 component subunit beta: PDHB (126948828); dihydrolipoyl dehydrogenase: DLD (126951226); pyruvate dehydrogenase E2 component (dihydrolipoyllysine-residue acetyltransferase): DLAT (126935787), 126956990.
Succinate semialdehyde <=> Succinate. Succinate semialdehyde + NAD+ + H2O <=> Succinate + NADH + H+ (R00713, EC 1.2.1.24). Catalysed by succinate-semialdehyde dehydrogenase: ALDH5A1 (126952978).
Oxaloacetate <=> Phosphoenolpyruvate. GTP + Oxaloacetate <=> GDP + Phosphoenolpyruvate + CO2 (R00431, EC 4.1.1.32). Catalysed by phosphoenolpyruvate carboxykinase (GTP): PCK2 (126958803), PCK1 (126964013).
Oxaloacetate <=> Phosphoenolpyruvate. ITP + Oxaloacetate <=> IDP + Phosphoenolpyruvate + CO2 (R00726, EC 4.1.1.32). Catalysed by phosphoenolpyruvate carboxykinase (GTP): PCK2, PCK1.
L-Glutamate <=> 2-Oxoglutarate. L-Glutamate + NAD+ + H2O <=> 2-Oxoglutarate + Ammonia + NADH + H+ (R00243, EC 1.4.1.3). Catalysed by glutamate dehydrogenase (NAD(P)+): GLUD1, 126962609.
2-Oxoglutarate <=> Succinyl-CoA. 2-Oxoglutarate + CoA + NAD+ <=> Succinyl-CoA + CO2 + NADH + H+ (R08549, EC 1.2.1.105). Catalysed by 2-oxoglutarate dehydrogenase E1 component: OGDH (126950156), OGDHL (126963203); dihydrolipoyl dehydrogenase: DLD; 2-oxoglutarate dehydrogenase E2 component (dihydrolipoamide succinyltransferase): DLST (126959535).
L-Glutamate <=> 4-Aminobutanoate. L-Glutamate <=> 4-Aminobutanoate + CO2 (R00261, EC 4.1.1.15). Catalysed by glutamate decarboxylase: GAD1 (126932528), 126941080, GAD2 (126962871).
4-Aminobutanoate <=> Succinate semialdehyde. 4-Aminobutanoate + 2-Oxoglutarate <=> Succinate semialdehyde + L-Glutamate (R01648, EC 2.6.1.19). Catalysed by 4-aminobutyrate aminotransferase / (S)-3-amino-2-methylpropionate transaminase: ABAT (126944648).
L-Glutamate <=> L-Glutamyl-tRNA(Glu). tRNA(Glu) + L-Glutamate + ATP <=> L-Glutamyl-tRNA(Glu) + Diphosphate + AMP (R05578, EC 6.1.1.17). Catalysed by glutamyl-tRNA synthetase: EARS2 (126944391); bifunctional glutamyl/prolyl-tRNA synthetase: EPRS1 (126937522).
5-Aminolevulinate <=> Porphobilinogen. 2 5-Aminolevulinate <=> Porphobilinogen + 2 H2O (R00036, EC 4.2.1.24). Catalysed by porphobilinogen synthase: ALAD (126937529).
Porphobilinogen <=> Hydroxymethylbilane. 4 Porphobilinogen + H2O <=> Hydroxymethylbilane + 4 Ammonia (R00084, EC 2.5.1.61). Catalysed by hydroxymethylbilane synthase: HMBS (126936054).
Hydroxymethylbilane <=> Uroporphyrinogen III. Hydroxymethylbilane <=> Uroporphyrinogen III + H2O (R03165, EC 4.2.1.75). Catalysed by uroporphyrinogen-III synthase: UROS (126962576).
Isocitrate <=> 2-Oxoglutarate. Isocitrate + NAD+ <=> 2-Oxoglutarate + CO2 + NADH + H+ (R00709, EC 1.1.1.41). Catalysed by isocitrate dehydrogenase (NAD+): IDH3A (126960056).
3-Phospho-D-glycerate <=> 3-Phosphonooxypyruvate. 3-Phospho-D-glycerate + NAD+ <=> 3-Phosphonooxypyruvate + NADH + H+ (R01513, EC 1.1.1.95). Catalysed by D-3-phosphoglycerate dehydrogenase / 2-oxoglutarate reductase: PHGDH (126930998).
D-Ribose 5-phosphate <=> 5-Phospho-alpha-D-ribose 1-diphosphate. ATP + D-Ribose 5-phosphate <=> AMP + 5-Phospho-alpha-D-ribose 1-diphosphate (R01049, EC 2.7.6.1). Catalysed by ribose-phosphate pyrophosphokinase: PRPS2 (126946669), PRPS1 (126946680), PRPS1L1 (126950005).
L-Pipecolate <=> (S)-2,3,4,5-Tetrahydropyridine-2-carboxylate. L-Pipecolate + Oxygen <=> (S)-2,3,4,5-Tetrahydropyridine-2-carboxylate + Hydrogen peroxide (R02204, EC 1.5.3.7). Catalysed by sarcosine oxidase / L-pipecolate oxidase: PIPOX (126938769).
L-2-Aminoadipate 6-semialdehyde <=> L-2-Aminoadipate. L-2-Aminoadipate 6-semialdehyde + NAD+ + H2O <=> L-2-Aminoadipate + NADH + H+ (R03102, EC 1.2.1.31). Catalysed by aldehyde dehydrogenase family 7 member A1: 126935059, ALDH7A1.
L-2-Aminoadipate 6-semialdehyde <=> L-2-Aminoadipate. L-2-Aminoadipate 6-semialdehyde + NADP+ + H2O <=> L-2-Aminoadipate + NADPH + H+ (R03103, EC 1.2.1.31). Catalysed by aldehyde dehydrogenase family 7 member A1: 126935059, ALDH7A1.
L-Serine <=> 5,10-Methylenetetrahydromethanopterin. L-Serine + 5,6,7,8-Tetrahydromethanopterin <=> 5,10-Methylenetetrahydromethanopterin + Glycine + H2O (R09099, EC 2.1.2.1). Catalysed by glycine hydroxymethyltransferase: SHMT2, SHMT1, 126949019.
2-Phospho-D-glycerate <=> 3-Phospho-D-glycerate (R01518, EC 5.4.2.11). Catalysed by 2,3-bisphosphoglycerate-dependent phosphoglycerate mutase: 126932703, 126938093, 126944249, PGAM2 (126950176), PGAM1 (126962091), 126963856; bisphosphoglycerate/phosphoglycerate mutase: BPGM (126949690).
alpha-D-Glucose 6-phosphate <=> beta-D-Fructose 6-phosphate (R02740, EC 5.3.1.9). Catalysed by glucose-6-phosphate isomerase: 126947316, 126956647.
Homogentisate <=> 4-Maleylacetoacetate. Homogentisate + Oxygen <=> 4-Maleylacetoacetate (R02519, EC 1.13.11.5). Catalysed by homogentisate 1,2-dioxygenase: HGD (126949237).
4-Maleylacetoacetate <=> 4-Fumarylacetoacetate (R03181, EC 5.2.1.2). Catalysed by maleylacetoacetate isomerase: GSTZ1 (126959561).
3-Fumarylpyruvate <=> Fumarate + Pyruvate. 3-Fumarylpyruvate + H2O <=> Fumarate + Pyruvate (R01085, EC 3.7.1.5). Catalysed by acylpyruvate hydrolase: FAHD1 (126944736).
Gentisate aldehyde <=> 2,5-Dihydroxybenzoate. 2,5-Dihydroxybenzoate + Hydrogen peroxide <=> Gentisate aldehyde + Oxygen + H2O (R02657, EC 1.2.3.1). Catalysed by aldehyde oxidase: 126932103, 126932129, 126932306.
S-(Hydroxymethyl)glutathione <=> S-Formylglutathione. S-(Hydroxymethyl)glutathione + NAD+ <=> S-Formylglutathione + NADH + H+ (R06983, EC 1.1.1.284). Catalysed by S-(hydroxymethyl)glutathione dehydrogenase / alcohol dehydrogenase: 126941398, ADH5 (126954777).
S-Formylglutathione <=> Formate. S-Formylglutathione + H2O <=> Formate + Glutathione (R00527, EC 3.1.2.12). Catalysed by S-formylglutathione hydrolase: ESD (126940454).
5-Methyltetrahydrofolate <=> 5,10-Methylenetetrahydrofolate. 5-Methyltetrahydrofolate + NADP+ <=> 5,10-Methylenetetrahydrofolate + NADPH + H+ (R01224, EC 1.5.1.53). Catalysed by methylenetetrahydrofolate reductase (NADPH): MTHFR (126953028).
D-Gluconic acid <=> 6-Phospho-D-gluconate. ATP + D-Gluconic acid <=> ADP + 6-Phospho-D-gluconate (R01737, EC 2.7.1.12). Catalysed by gluconokinase: IDNK (126937728).
Xanthine <=> Urate. Xanthine + NAD+ + H2O <=> Urate + NADH + H+ (R02103, EC 1.17.1.4). Catalysed by xanthine dehydrogenase/oxidase: XDH (126933515).
Urate <=> 5-Hydroxyisourate. Urate + Oxygen + H2O <=> 5-Hydroxyisourate + Hydrogen peroxide (R02106, EC 1.7.3.3). Catalysed by urate oxidase: 126963640.
5-Hydroxyisourate <=> 5-Hydroxy-2-oxo-4-ureido-2,5-dihydro-1H-imidazole-5-carboxylate. 5-Hydroxyisourate + H2O <=> 5-Hydroxy-2-oxo-4-ureido-2,5-dihydro-1H-imidazole-5-carboxylate (R06601, EC 3.5.2.17). Catalysed by 5-hydroxyisourate hydrolase: 126943896.
Allantoate <=> (S)-Ureidoglycolate + Urea. Allantoate + H2O <=> (S)-Ureidoglycolate + Urea (R02422, EC 3.5.3.4). Catalysed by allantoicase: ALLC (126933866).
Ammonia <=> L-Glutamine. ATP + L-Glutamate + Ammonia <=> ADP + Orthophosphate + L-Glutamine (R00253, EC 6.3.1.2). Catalysed by glutamine synthetase: GLUL (126940476).
1,3,7-Trimethyluric acid <=> 3,6,8-Trimethylallantoin. 1,3,7-Trimethyluric acid + Oxygen + 2 H2O <=> 3,6,8-Trimethylallantoin + CO2 + Hydrogen peroxide (R07981, EC 1.7.3.3). Catalysed by urate oxidase: 126963640.
3'-Phosphoadenylyl sulfate <=> Adenylyl sulfate. 3'-Phosphoadenylyl sulfate + H2O <=> Adenylyl sulfate + Orthophosphate (R00508, EC 3.1.3.7). Catalysed by 3'(2'), 5'-bisphosphate nucleotidase: BPNT1 (126937690); Golgi-resident PAP phosphatase: BPNT2 (126961726).
Sulfite <=> Sulfate. Sulfite + Oxygen + H2O <=> Sulfate + Hydrogen peroxide (R00533, EC 1.8.3.1). Catalysed by sulfite oxidase: SUOX (126931208).
Hydrogen sulfide <=> S-Sulfanylglutathione. Hydrogen sulfide + Glutathione + Quinone <=> S-Sulfanylglutathione + Hydroquinone (R11929, EC 1.8.5.8). Catalysed by eukaryotic sulfide quinone oxidoreductase: SQOR (126959009).
S-Sulfanylglutathione <=> Sulfite. S-Sulfanylglutathione + Oxygen + H2O <=> Glutathione + Sulfite (R08678, EC 1.13.11.18). Catalysed by sulfur dioxygenase: ETHE1 (126942982).
Methanethiol <=> Hydrogen sulfide. Methanethiol + Oxygen + H2O <=> Hydrogen sulfide + Formaldehyde + Hydrogen peroxide (R01851, EC 1.8.3.4). Catalysed by methanethiol oxidase: SELENBP1 (126932014).
Thiosulfate <=> Sulfite. Thiosulfate + Cyanide ion <=> Sulfite + Thiocyanate (R01931, EC 2.8.1.1). Catalysed by thiosulfate/3-mercaptopyruvate sulfurtransferase: MPST (126963747), TST (126963754).
Carbamoyl phosphate <=> Ammonia + CO2. 2 ATP + Ammonia + CO2 + H2O <=> 2 ADP + Orthophosphate + Carbamoyl phosphate (R00149, EC 6.3.4.16). Catalysed by carbamoyl-phosphate synthase (ammonia): CPS1 (126932526).
D-Glucose 1-phosphate <=> UDP-glucose. UTP + D-Glucose 1-phosphate <=> Diphosphate + UDP-glucose (R00289, EC 2.7.7.9). Catalysed by UTP--glucose-1-phosphate uridylyltransferase: UGP2 (126933601).
UDP-glucose <=> UDP-glucuronate. UDP-glucose + H2O + 2 NAD+ <=> UDP-glucuronate + 2 NADH + 2 H+ (R00286, EC 1.1.1.22). Catalysed by UDPglucose 6-dehydrogenase: UGDH (126954655).
O-Phospho-L-serine <=> L-Serine. O-Phospho-L-serine + H2O <=> L-Serine + Orthophosphate (R00582, EC 3.1.3.3). Catalysed by phosphoserine phosphatase: PSPH (126950243), 126950898.
Ethanol <=> Acetaldehyde. Ethanol + NADP+ <=> Acetaldehyde + NADPH + H+ (R00746, EC 1.1.1.2). Catalysed by alcohol dehydrogenase (NADP+): AKR1A1 (126960362).
Ethanol <=> Acetaldehyde. Ethanol + NAD+ <=> Acetaldehyde + NADH + H+ (R00754, EC 1.1.1.1). Catalysed by S-(hydroxymethyl)glutathione dehydrogenase / alcohol dehydrogenase: 126941398, ADH5.
D-Fructose <=> D-Fructose 1-phosphate. ATP + D-Fructose <=> ADP + D-Fructose 1-phosphate (R00866, EC 2.7.1.3). Catalysed by ketohexokinase: KHK (126933748).
D-Fructose 1-phosphate <=> Glycerone phosphate. D-Fructose 1-phosphate <=> Glycerone phosphate + D-Glyceraldehyde (R02568, EC 4.1.2.13). Catalysed by fructose-bisphosphate aldolase, class I: ALDOB, ALDOC, ALDOA, 126946252, 126948769.
alpha-D-Glucose <=> beta-D-Glucose (R01602, EC 5.1.3.3). Catalysed by aldose 1-epimerase: GALM (126933558).
D-Glucono-1,5-lactone <=> D-Gluconic acid. D-Glucono-1,5-lactone + H2O <=> D-Gluconic acid (R01519, EC 3.1.1.17). Catalysed by gluconolactonase: RGN (126945611).
beta-D-Glucose <=> beta-D-Glucose 6-phosphate. ATP + beta-D-Glucose <=> ADP + beta-D-Glucose 6-phosphate (R01600, EC 2.7.1.1, 2.7.1.2). Catalysed by hexokinase: HK2 (126933978), HK3 (126956315), HK1 (126963159), HKDC1 (126963184); glucokinase: GCK (126950167).
beta-D-Glucose <=> beta-D-Glucose 6-phosphate. beta-D-Glucose + ADP <=> beta-D-Glucose 6-phosphate + AMP (R09086, EC 2.7.1.147). Catalysed by ADP-dependent glucokinase: ADPGK (126958150).
alpha-D-Glucose <=> alpha-D-Glucose 6-phosphate. ATP + alpha-D-Glucose <=> ADP + alpha-D-Glucose 6-phosphate (R01786, EC 2.7.1.1, 2.7.1.2). Catalysed by hexokinase: HK2, HK3, HK1, HKDC1; glucokinase: GCK.
alpha-D-Glucose <=> alpha-D-Glucose 6-phosphate. alpha-D-Glucose + ADP <=> alpha-D-Glucose 6-phosphate + AMP (R09085, EC 2.7.1.147). Catalysed by ADP-dependent glucokinase: ADPGK.
D-Glucose 1-phosphate <=> alpha-D-Glucose 6-phosphate (R00959, EC 5.4.2.2). Catalysed by phosphoglucomutase: PGM1 (126935012); phosphoglucomutase / phosphopentomutase: PGM2 (126954887).
Butanoyl-CoA <=> Crotonoyl-CoA. Butanoyl-CoA + FAD <=> FADH2 + Crotonoyl-CoA (R01175, EC 1.3.8.1). Catalysed by butyryl-CoA dehydrogenase: ACADS (126930641).
Benzoyl phosphate <=> Benzoate. Benzoyl phosphate + H2O <=> Benzoate + Orthophosphate (R01421, EC 3.6.1.7). Catalysed by acylphosphatase: ACYP2 (126933716), 126953758, ACYP1 (126959578).
Pyridoxal <=> 4-Pyridoxate. Pyridoxal + Oxygen + H2O <=> 4-Pyridoxate + Hydrogen peroxide (R01709, EC 1.2.3.1). Catalysed by aldehyde oxidase: 126932103, 126932129, 126932306.
Pyridoxamine <=> Pyridoxal. Pyridoxamine + H2O + Oxygen <=> Pyridoxal + Ammonia + Hydrogen peroxide (R01710, EC 1.4.3.5). Catalysed by pyridoxamine 5'-phosphate oxidase: PNPO (126938547).
Pyridoxine <=> Pyridoxal. Pyridoxine + Oxygen <=> Pyridoxal + Hydrogen peroxide (R01711, EC 1.4.3.5). Catalysed by pyridoxamine 5'-phosphate oxidase: PNPO.
(S)-Lactate <=> Pyruvate. (S)-Lactate + NAD+ <=> Pyruvate + NADH + H+ (R00703, EC 1.1.1.27). Catalysed by L-lactate dehydrogenase: LDHB (126930526), 126933044, LDHAL6A (126934669), LDHA (126934672), LDHC (126934675), 126937679, 126940509, LDHAL6B (126958475), 126963002.
epsilon-Caprolactone <=> 6-Hydroxyhexanoic acid. epsilon-Caprolactone + H2O <=> 6-Hydroxyhexanoic acid (R03751, EC 3.1.1.17). Catalysed by gluconolactonase: RGN.
6-Hydroxyhexanoic acid <=> Adipate semialdehyde. 6-Hydroxyhexanoic acid + NADP+ <=> Adipate semialdehyde + NADPH + H+ (R05231, EC 1.1.1.2). Catalysed by alcohol dehydrogenase (NADP+): AKR1A1.
3-Hydroxy-3-(4-methylpent-3-en-1-yl)glutaryl-CoA <=> 7-Methyl-3-oxo-6-octenoyl-CoA. 3-Hydroxy-3-(4-methylpent-3-en-1-yl)glutaryl-CoA <=> 7-Methyl-3-oxo-6-octenoyl-CoA + Acetate (R08090, EC 4.1.3.4). Catalysed by hydroxymethylglutaryl-CoA lyase: HMGCLL1 (126951943), HMGCL (126955593).
3-Hydroxy-5-methylhex-4-enoyl-CoA <=> 5-Methyl-3-oxo-4-hexenoyl-CoA. 3-Hydroxy-5-methylhex-4-enoyl-CoA + NAD+ <=> 5-Methyl-3-oxo-4-hexenoyl-CoA + NADH + H+ (R08094, EC 1.1.1.35). Catalysed by 3-hydroxyacyl-CoA dehydrogenase: HADH.
O-Phospho-L-serine <=> 3-Phosphonooxypyruvate. O-Phospho-L-serine + 2-Oxoglutarate <=> 3-Phosphonooxypyruvate + L-Glutamate (R04173, EC 2.6.1.52). Catalysed by phosphoserine aminotransferase: PSAT1 (126937576).
Protoanemonin <=> cis-Acetylacrylate. Protoanemonin + H2O <=> cis-Acetylacrylate (R05510, EC 3.1.1.45). Catalysed by carboxymethylenebutenolidase: CMBL (126956833).
cis-4-Carboxymethylenebut-2-en-4-olide <=> 2-Maleylacetate. cis-4-Carboxymethylenebut-2-en-4-olide + H2O <=> 2-Maleylacetate (R03893, EC 3.1.1.45). Catalysed by carboxymethylenebutenolidase: CMBL.
Chloroacetaldehyde <=> Chloroacetic acid. Chloroacetaldehyde + NAD+ + H2O <=> Chloroacetic acid + NADH + H+ (R05286, EC 1.2.1.3). Catalysed by aldehyde dehydrogenase (NAD+): ALDH2, ALDH1B1, ALDH3A2.
trans-3-Chloro-2-propene-1-ol <=> trans-3-Chloroallyl aldehyde. trans-3-Chloro-2-propene-1-ol + NAD+ <=> trans-3-Chloroallyl aldehyde + NADH + H+ (R05233, EC 1.1.1.1). Catalysed by S-(hydroxymethyl)glutathione dehydrogenase / alcohol dehydrogenase: 126941398, ADH5.
trans-3-Chloroallyl aldehyde <=> trans-3-Chloroacrylic acid. trans-3-Chloroallyl aldehyde + H2O <=> trans-3-Chloroacrylic acid + 2 H+ (R05237, EC 1.2.1.3). Catalysed by aldehyde dehydrogenase (NAD+): ALDH2, ALDH1B1, ALDH3A2.
cis-3-Chloro-2-propene-1-ol <=> cis-3-Chloroallyl aldehyde. cis-3-Chloro-2-propene-1-ol + NAD+ <=> cis-3-Chloroallyl aldehyde + NADH + H+ (R05234, EC 1.1.1.1). Catalysed by S-(hydroxymethyl)glutathione dehydrogenase / alcohol dehydrogenase: 126941398, ADH5.
cis-3-Chloroallyl aldehyde <=> cis-3-Chloroacrylic acid. cis-3-Chloroallyl aldehyde + H2O <=> cis-3-Chloroacrylic acid + 2 H+ (R05238, EC 1.2.1.3). Catalysed by aldehyde dehydrogenase (NAD+): ALDH2, ALDH1B1, ALDH3A2.
Phenylacetaldehyde <=> Phenylacetic acid. Phenylacetaldehyde + NAD+ + H2O <=> Phenylacetic acid + NADH + H+ (R02536, EC 1.2.1.5). Catalysed by aldehyde dehydrogenase (NAD(P)+): ALDH3B1, 126935383, ALDH3A1.
Phenylacetaldehyde <=> Phenylacetic acid. Phenylacetaldehyde + NADP+ + H2O <=> Phenylacetic acid + NADPH + H+ (R02537, EC 1.2.1.5). Catalysed by aldehyde dehydrogenase (NAD(P)+): ALDH3B1, 126935383, ALDH3A1.
cis-2-Chloro-4-carboxymethylenebut-2-en-1,4-olide <=> 2-Chloromaleylacetate. cis-2-Chloro-4-carboxymethylenebut-2-en-1,4-olide + H2O <=> 2-Chloromaleylacetate (R05511, EC 3.1.1.45). Catalysed by carboxymethylenebutenolidase: CMBL.
trans-4-Carboxymethylenebut-2-en-4-olide <=> 2-Maleylacetate. trans-4-Carboxymethylenebut-2-en-4-olide + H2O <=> 2-Maleylacetate (R06838, EC 3.1.1.45). Catalysed by carboxymethylenebutenolidase: CMBL.
2,5-Dichloro-carboxymethylenebut-2-en-4-olide <=> 2,5-Dichloro-4-oxohex-2-enedioate. 2,5-Dichloro-carboxymethylenebut-2-en-4-olide + H2O <=> 2,5-Dichloro-4-oxohex-2-enedioate (R06835, EC 3.1.1.45). Catalysed by carboxymethylenebutenolidase: CMBL.
1-Hydroxymethylnaphthalene <=> 1-Naphthaldehyde. 1-Hydroxymethylnaphthalene + NAD+ <=> 1-Naphthaldehyde + NADH + H+ (R06917, EC 1.1.1.1). Catalysed by S-(hydroxymethyl)glutathione dehydrogenase / alcohol dehydrogenase: 126941398, ADH5.
(2-Naphthyl)methanol <=> 2-Naphthaldehyde. (2-Naphthyl)methanol + NAD+ <=> 2-Naphthaldehyde + NADH + H+ (R06927, EC 1.1.1.1). Catalysed by S-(hydroxymethyl)glutathione dehydrogenase / alcohol dehydrogenase: 126941398, ADH5.
2,4-Diamino-6-nitrotoluene <=> 4-Acetamido-2-amino-6-nitrotoluene. 2,4-Diamino-6-nitrotoluene + Acetyl-CoA <=> 4-Acetamido-2-amino-6-nitrotoluene + CoA (R08036, EC 2.3.1.5). Catalysed by arylamine N-acetyltransferase: NAT1 (126961452), 126961453.
5-Fluoromuconolactone <=> 2-Maleylacetate. 5-Fluoromuconolactone + H2O <=> 2-Maleylacetate + Hydrofluoric acid (R08120, EC 3.1.1.45). Catalysed by carboxymethylenebutenolidase: CMBL.
4-Fluoromuconolactone <=> 2-Maleylacetate. 4-Fluoromuconolactone + H2O <=> 2-Maleylacetate + Hydrofluoric acid (R08121, EC 3.1.1.45). Catalysed by carboxymethylenebutenolidase: CMBL.
L-Fucose <=> L-Fucono-1,5-lactone. L-Fucose + NAD+ <=> L-Fucono-1,5-lactone + NADH + H+ (R08926, EC 1.1.1.122). Catalysed by D-threo-aldose 1-dehydrogenase: HSD17B14 (126943592).
L-Fuconate <=> 2-Dehydro-3-deoxy-L-fuconate. L-Fuconate <=> 2-Dehydro-3-deoxy-L-fuconate + H2O (R03688, EC 4.2.1.68). Catalysed by L-fuconate dehydratase: ENOSF1 (126941294).
2,3,5-Trichlorodienelactone <=> 2,3,5-Trichloromaleylacetate. 2,3,5-Trichlorodienelactone + H2O <=> 2,3,5-Trichloromaleylacetate (R09136, EC 3.1.1.45). Catalysed by carboxymethylenebutenolidase: CMBL.
3-Chloro-2-methyldienelactone <=> 3-Chloro-2-methylmaleylacetate. 3-Chloro-2-methyldienelactone + H2O <=> 3-Chloro-2-methylmaleylacetate (R09220, EC 3.1.1.45). Catalysed by carboxymethylenebutenolidase: CMBL.
2-Chloro-5-methyl-cis-dienelactone <=> 2-Chloro-5-methylmaleylacetate. 2-Chloro-5-methyl-cis-dienelactone + H2O <=> 2-Chloro-5-methylmaleylacetate (R09222, EC 3.1.1.45). Catalysed by carboxymethylenebutenolidase: CMBL.

[Other genes on the map]
AMACR (126956693): alpha-methylacyl-CoA racemase [K01796; EC 5.1.99.4]
FUOM (126963311): L-fucose mutarotase [K02431; EC 5.1.3.29]
PDHX (126936309): dihydrolipoamide dehydrogenase-binding protein of pyruvate dehydrogenase complex [K13997]

[Modules complete in this genome]
Pentose phosphate pathway (Pentose phosphate cycle) (M00004)
Pentose phosphate pathway, oxidative phase, glucose-6P => ribulose-5P (M00006)
Pentose phosphate pathway, non-oxidative phase, fructose-6P => ribose-5P (M00007)
